bin_011 (David-Lee86/min-com-choc): pyrimidine deoxyribonucleotides biosynthesis from CTP
Organism: an organism or community that the file does not name
8 reactions and 14 genes.

1. CTP diphosphohydrolase (RXN-12195)
   H2O + CTP → H+ + phosphate + CDP  (cytosol)

2. CDPREDUCT-RXN
   CDP + a reduced thioredoxin → dCDP + an oxidized thioredoxin + H2O  (cytosol)
   Genes: (bin_011_contig17_58375_58887_-) or (bin_011_contig2_7824_8333_-) or (bin_011_contig2_7022_7849_-) or (bin_011_contig2_5959_6960_-) or (bin_011_contig17_58897_59817_-) or (bin_011_contig17_57939_58367_-) or (bin_011_contig17_59828_61993_-) or (bin_011_contig2_8248_9192_-)

3. ATP:nucleoside-diphosphate phosphatransferase (DCDPKIN-RXN)
   ATP + dCDP → ADP + dCTP  (cytosol)
   Genes: bin_011_contig4_23821_24258_+

4. dCDP nucleotidohydrolase (RXN-14187)
   dCDP + H2O → dCMP + phosphate + H+  (cytosol)

5. dCMP aminohydrolase (DCMP-DEAMINASE-RXN)
   H+ + dCMP + H2O → ammonium + dUMP  (cytosol)
   Genes: bin_011_contig9_31204_31650_-

6. 5,10-Methylenetetrahydrofolate:dUMP C-methyltransferase (THYMIDYLATESYN-RXN)
   a 5,10-methylenetetrahydrofolate + dUMP → dTMP + a 7,8-dihydrofolate  (cytosol)
   Genes: (bin_011_contig22_45810_46211_+) or (bin_011_contig22_46250_46768_+)

7. ATP:dTMP phosphotransferase (DTMPKI-RXN)
   ATP + dTMP → ADP + dTDP  (cytosol)
   Genes: (bin_011_contig2_13611_14096_+) or (bin_011_contig2_13453_13617_+)

8. ATP:nucleoside-diphosphate phosphatransferase (DTDPKIN-RXN)
   ATP + dTDP → ADP + dTTP  (cytosol)
   Genes: bin_011_contig4_23821_24258_+

Genes: bin_011_contig17_58375_58887_-, bin_011_contig2_7824_8333_-, bin_011_contig2_7022_7849_-, bin_011_contig2_5959_6960_-, bin_011_contig17_58897_59817_-, bin_011_contig17_57939_58367_-, bin_011_contig17_59828_61993_-, bin_011_contig2_8248_9192_-, bin_011_contig2_13611_14096_+, bin_011_contig2_13453_13617_+, bin_011_contig4_23821_24258_+, bin_011_contig22_45810_46211_+, bin_011_contig22_46250_46768_+, bin_011_contig9_31204_31650_-